De Novo Triacylglycerol Biosynthesis TG(10:0/a-13:0/i-14:0) (SMP0108777, PW109820)

Organism: Bos taurus
Category: Metabolite Pathway / Metabolic
Propagated by homology from SMP0031941

Reactions:
1. NADH + Dihydroxyacetone phosphate + Hydrogen Ion => NAD + Glycerol 3-phosphate; enzyme: Glycerol-3-phosphate dehydrogenase [NAD(+)], cytoplasmic (GPD1)
2. Decanoyl-CoA + Glycerol 3-phosphate => Coenzyme A + LPA(10:0/0:0); enzyme: Dihydroxyacetone phosphate acyltransferase (GNPAT)
3. Transport: LPA(10:0/0:0) [Mitochondrial Outer Membrane] => LPA(10:0/0:0) [Endoplasmic Reticulum Membrane]
4. Anteisotridecanoyl-CoA + LPA(10:0/0:0) => Coenzyme A + PA(10:0/a-13:0); enzyme: 1-acyl-sn-glycerol-3-phosphate acyltransferase alpha (AGPAT1)
5. PA(10:0/a-13:0) + Water => DG(10:0/a-13:0/0:0) + Phosphate; enzyme: Lipin 1 (LPIN1)
6. DG(10:0/a-13:0/0:0) + Isotetradecanoyl-CoA => Coenzyme A + TG(10:0/a-13:0/i-14:0); enzyme: Diacylglycerol O-acyltransferase 1 (DGAT1)

Linked pathways:
Glycolysis via Dihydroxyacetone phosphate

Proteins:
Glycerol-3-phosphate dehydrogenase [NAD(+)], cytoplasmic (GPD1, Q5EA88); Dihydroxyacetone phosphate acyltransferase (GNPAT, A4IF87); Lipin 1 (LPIN1, E1BPE8); Diacylglycerol O-acyltransferase 1 (DGAT1, Q8MK44); 1-acyl-sn-glycerol-3-phosphate acyltransferase alpha (AGPAT1, Q95JH2)

Metabolites:
Anteisotridecanoyl-CoA; Coenzyme A; DG(10:0/a-13:0/0:0); Decanoyl-CoA; Dihydroxyacetone phosphate; Glycerol 3-phosphate; Hydrogen Ion; Isotetradecanoyl-CoA; LPA(10:0/0:0); NAD; NADH; PA(10:0/a-13:0); Phosphate; TG(10:0/a-13:0/i-14:0); Water

Description:
A triglyceride (TG, triacylglycerol, TAG, or triacylglyceride) is an ester derived from glycerol and three fatty acids. Triglycerides are the main constituents of body fat in humans and other animals, as well as vegetable fat. They are also present in the blood to enable the bidirectional transference of adipose fat and blood glucose from the liver, and are a major component of human skin oils (Wikipedia). De novo biosynthesis of triglycerides is also known as the phosphatidic acid pathway, and it is mainly associated with the liver and adipose tissue. All membrane-localized enzymes are coloured dark green in the image. First, dihydroxyacetone phosphate (or glycerone phosphate) from glycolysis is used by the cytosolic enzyme glycerol-3-phosphate dehydrogenase [NAD(+)] to synthesize sn-glycerol 3-phosphate. Second, the mitochondrial outer membrane enzyme glycerol-3-phosphate acyltransferase esterifies an acyl-group to the sn-1 position of sn-glycerol 3-phosphate to form 1-acyl-sn-glycerol 3-phosphate (lysophosphatidic acid or LPA). The next three steps are localized to the endoplasmic reticulum membrane. The enzyme 1-acyl-sn-glycerol-3-phosphate acyltransferase converts LPA into phosphatidic acid (1,2-diacyl-sn-glycerol 3-phosphate) by esterifying an acyl-group to the sn-2 position of the glycerol backbone. Next, magnesium-dependent phosphatidate phosphatase catalyzes the conversion of phosphatidic acid into diacylglycerol. Last, the enzyme diacylglycerol O-acyltransferase synthesizes triacylglycerol from diacylglycerol and a fatty acyl-CoA.

References:
PMID 8944226, PMID 16305752, PMID 11860120, PMID 19393038, PMID 11827942, PMID 12077321